Fatty acid biosynthesis in Levilactobacillus brevis subsp. gravesensis
Subsystem of Lactobacillus brevis subsp. gravesensis ATCC 27305 (Tjmoutinho/Lactobacillus), a genome-scale metabolic model of Levilactobacillus brevis subsp. gravesensis. It holds 18 reactions and 4 genes.
The model file names no subsystems; reactions are grouped by the subsystem or pathway that their identifiers have in BiGG, VMH, KEGG or MetaCyc, so a group may be only a fragment of its pathway.

- NADH + 2 H+ + (2E)-Dodecenoyl-[acp] → NAD + Dodecanoyl-ACP in the cytosol. Dodecanoyl-[acyl-carrier protein]:malonyl-CoA C-acyltransferase(decarboxylating, oxoacyl- and enoyl-reducing) (EC 1.3.1.9, 2.3.1.86), encoded by 525310_._3_._peg_._1864.
- Dodecanoyl-ACP + Malonyl-acyl-carrierprotein- → CO2 + 3-oxotetradecanoyl-acp + ACP in the cytosol. dodecanoyl-[acyl-carrier-protein]:malonyl-[acyl-carrier-protein] C-acyltransferase (decarboxylating) (EC 2.3.1.179, 2.3.1.180, 2.3.1.41), encoded by 525310_._3_._peg_._1854 and 525310_._3_._peg_._1858.
- CoA + H+ + hexadecanoyl-acp ⇌ Palmitoyl-CoA + ACP in the cytosol. [Acyl-carrier-protein] acetyltransferase, encoded by 525310_._3_._peg_._1856.
- H+ + Malonyl-CoA + ACP ⇌ CoA + Malonyl-acyl-carrierprotein- in the cytosol. Malonyl-CoA:[acyl-carrier-protein] S-malonyltransferase (EC 2.3.1.39, 2.3.1.85, 2.3.1.86), encoded by 525310_._3_._peg_._1856.
- Butyryl-ACP + Malonyl-acyl-carrierprotein- → CO2 + 3-Oxohexanoyl-[acp] + ACP in the cytosol. butyryl-[acyl-carrier protein]:malonyl-[acyl-carrier-protein] C-acyltransferase (decarboxylating) (EC 2.3.1.179, 2.3.1.180, 2.3.1.41), encoded by 525310_._3_._peg_._1854 and 525310_._3_._peg_._1858.
- Acetyl-CoA + ACP ⇌ CoA + Acetyl-ACP in the cytosol. acetyl-CoA:[acyl-carrier-protein] S-acetyltransferase (EC 2.3.1.179, 2.3.1.180, 2.3.1.38), encoded by 525310_._3_._peg_._1854 and 525310_._3_._peg_._1858.
- Malonyl-acyl-carrierprotein- + Acetyl-ACP → CO2 + Acetoacetyl-ACP + ACP in the cytosol. Acyl-[acyl-carrier-protein]:malonyl-[acyl-carrier-protein] C-acyltransferase (decarboxylating) (EC 2.3.1.179, 2.3.1.180, 2.3.1.41), encoded by 525310_._3_._peg_._1854 and 525310_._3_._peg_._1858.
- H+ + Hexanoyl-ACP + Malonyl-acyl-carrierprotein- → CO2 + 3-oxooctanoyl-acp + ACP in the cytosol. hexanoyl-[acyl-carrier protein]:malonyl-[acyl-carrier-protein] C-acyltransferase (decarboxylating) (EC 2.3.1.179, 2.3.1.180, 2.3.1.41), encoded by 525310_._3_._peg_._1854 and 525310_._3_._peg_._1858.
- Decanoyl-ACP + Malonyl-acyl-carrierprotein- → CO2 + 3-oxododecanoyl-acp + ACP in the cytosol. Decanoyl-[acyl-carrier protein]:malonyl-[acyl-carrier-protein] C-acyltransferase (decarboxylating) (EC 2.3.1.179, 2.3.1.180, 2.3.1.41), encoded by 525310_._3_._peg_._1854 and 525310_._3_._peg_._1858.
- Myristoyl-ACP + Malonyl-acyl-carrierprotein- → CO2 + 3-oxohexadecanoyl-acp + ACP in the cytosol. Tetradecanoyl-[acyl-carrier protein]:malonyl-[acyl-carrier-protein] C-acyltransferase (decarboxylating) (EC 2.3.1.179, 2.3.1.180, 2.3.1.41), encoded by 525310_._3_._peg_._1854 and 525310_._3_._peg_._1858.
- Octanoyl-ACP + Malonyl-acyl-carrierprotein- → CO2 + 3-oxodecanoyl-acp + ACP in the cytosol. Octanoyl-[acyl-carrier protein]:malonyl-[acyl-carrier-protein] C-acyltransferase (decarboxylating) (EC 2.3.1.179, 2.3.1.180, 2.3.1.41), encoded by 525310_._3_._peg_._1854 and 525310_._3_._peg_._1858.
- NADH + 2 H+ + (2E)-Decenoyl-[acp] → NAD + Decanoyl-ACP in the cytosol. Decanoyl-[acyl-carrier protein]:malonyl-CoA C-acyltransferase(decarboxylating, oxoacyl- and enoyl-reducing) (EC 1.3.1.9, 2.3.1.86), encoded by 525310_._3_._peg_._1864.
- NADH + 2 H+ + But-2-enoyl-[acyl-carrier protein] → NAD + Butyryl-ACP in the cytosol. Butyryl-[acyl-carrier protein]:malonyl-CoA C-acyltransferase(decarboxylating, oxoacyl- and enoyl-reducing) (EC 1.3.1.9, 2.3.1.86), encoded by 525310_._3_._peg_._1864.
- NADH + H+ + (2E)-Octadecenoyl-[acp] ⇌ NAD + Stearoyl-[acyl-carrier protein] in the cytosol. rxn07579 (EC 1.3.1.-, 1.3.1.9), encoded by 525310_._3_._peg_._1864.
- NADH + H+ + (2E)-Octenoyl-[acp] → NAD + Octanoyl-ACP in the cytosol. Octanoyl-[acyl-carrier protein]:malonyl-CoA C-acyltransferase(decarboxylating, oxoacyl- and enoyl-reducing) (EC 1.3.1.9, 2.3.1.86), encoded by 525310_._3_._peg_._1864.
- NADH + H+ + (2E)-Hexadecenoyl-[acp] → NAD + hexadecanoyl-acp in the cytosol. Hexadecanoyl-[acyl-carrier protein]:malonyl-CoA C-acyltransferase(decarboxylating, oxoacyl- and enoyl-reducing) (EC 1.3.1.9, 2.3.1.86), encoded by 525310_._3_._peg_._1864.
- NADH + 2 H+ + (2E)-Tetradecenoyl-[acp] → NAD + Myristoyl-ACP in the cytosol. Tetradecanoyl-[acyl-carrier protein]:malonyl-CoA C-acyltransferase(decarboxylating, oxoacyl- and enoyl-reducing) (EC 1.3.1.9, 2.3.1.86), encoded by 525310_._3_._peg_._1864.
- NADH + H+ + (2E)-Hexenoyl-[acp] → NAD + Hexanoyl-ACP in the cytosol. Hexanoyl-[acyl-carrier protein]:malonyl-CoA C-acyltransferase(decarboxylating, oxoacyl- and enoyl-reducing) (EC 1.3.1.9, 2.3.1.86), encoded by 525310_._3_._peg_._1864.

Genes: 525310_._3_._peg_._1854, 525310_._3_._peg_._1858, 525310_._3_._peg_._1864, 525310_._3_._peg_._1856